A KEGG organism pathway
Organism: Archangium violaceum (Prokaryotes > Bacteria > Myxococcota > Archangium) (part 4 of 10)
Derived from the reference map by orthology, which does not show that the pathway is active here.

## Reaction sequence 45
4) 4-Amino-5-hydroxymethyl-2-methylpyrimidine diphosphate + 4-Methyl-5-(2-phosphooxyethyl)thiazole <=> Thiamin monophosphate. 4-Amino-5-hydroxymethyl-2-methylpyrimidine diphosphate + 4-Methyl-5-(2-phosphooxyethyl)thiazole <=> Diphosphate + Thiamin monophosphate (R03223, EC 2.5.1.3). Catalysed by thiamine-phosphate pyrophosphorylase: JQX13_15135, thiE (JQX13_45560).

## Reaction sequence 46
1) Lycopene <=> gamma-Carotene (R05341, EC 5.5.1.19). Catalysed by lycopene cyclase CruA: JQX13_39890; lycopene beta-cyclase: JQX13_22195.
2) gamma-Carotene <=> beta-Carotene (R03824, EC 5.5.1.19). Catalysed by lycopene cyclase CruA: JQX13_39890; lycopene beta-cyclase: JQX13_22195.
3) beta-Carotene => beta-Cryptoxanthin. beta-Carotene + 2 Reduced ferredoxin + H+ + Oxygen <=> beta-Cryptoxanthin + 2 Oxidized ferredoxin + H2O (R07558, EC 1.14.15.24). Catalysed by beta-carotene 3-hydroxylase: JQX13_51565.
4) beta-Cryptoxanthin => Zeaxanthin. beta-Cryptoxanthin + 2 Reduced ferredoxin + H+ + Oxygen <=> Zeaxanthin + 2 Oxidized ferredoxin + H2O (R07559, EC 1.14.15.24). Catalysed by beta-carotene 3-hydroxylase: JQX13_51565.

## Reaction sequence 47
1) 3-Phospho-D-glycerate <=> 3-Phosphonooxypyruvate. 3-Phospho-D-glycerate + NAD+ <=> 3-Phosphonooxypyruvate + NADH + H+ (R01513, EC 1.1.1.95). Catalysed by D-3-phosphoglycerate dehydrogenase / 2-oxoglutarate reductase: serA (JQX13_04920).
2) 3-Phosphonooxypyruvate <=> O-Phospho-L-serine. O-Phospho-L-serine + 2-Oxoglutarate <=> 3-Phosphonooxypyruvate + L-Glutamate (R04173, EC 2.6.1.52). Catalysed by phosphoserine aminotransferase: serC (JQX13_33650).
3) O-Phospho-L-serine <=> L-Serine. O-Phospho-L-serine + H2O <=> L-Serine + Orthophosphate (R00582, EC 3.1.3.3). Catalysed by phosphoserine phosphatase: serB (JQX13_23760).

## Reaction sequence 48
1) Dimethylallyl diphosphate + Isopentenyl diphosphate <=> Geranyl diphosphate. Dimethylallyl diphosphate + Isopentenyl diphosphate <=> Diphosphate + Geranyl diphosphate (R01658, EC 2.5.1.1). Catalysed by geranylgeranyl diphosphate synthase, type I: JQX13_22160, JQX13_41420; geranylgeranyl diphosphate synthase, type II: JQX13_35375.
2) Geranyl diphosphate + Isopentenyl diphosphate <=> trans,trans-Farnesyl diphosphate. Geranyl diphosphate + Isopentenyl diphosphate <=> Diphosphate + trans,trans-Farnesyl diphosphate (R02003, EC 2.5.1.10). Catalysed by geranylgeranyl diphosphate synthase, type I: JQX13_22160, JQX13_41420; geranylgeranyl diphosphate synthase, type II: JQX13_35375.
3) trans,trans-Farnesyl diphosphate + Isopentenyl diphosphate <=> Geranylgeranyl diphosphate. trans,trans-Farnesyl diphosphate + Isopentenyl diphosphate <=> Diphosphate + Geranylgeranyl diphosphate (R02061, EC 2.5.1.29). Catalysed by geranylgeranyl diphosphate synthase, type I: JQX13_22160, JQX13_41420; geranylgeranyl diphosphate synthase, type II: JQX13_35375.

## Reaction sequence 49
1) L-Glutamate <=> L-Glutamyl 5-phosphate. ATP + L-Glutamate <=> ADP + L-Glutamyl 5-phosphate (R00239, EC 2.7.2.11). Catalysed by glutamate 5-kinase: proB (JQX13_02480).
2) L-Glutamyl 5-phosphate <=> L-Glutamate 5-semialdehyde. L-Glutamate 5-semialdehyde + Orthophosphate + NADP+ <=> L-Glutamyl 5-phosphate + NADPH + H+ (R03313, EC 1.2.1.41). Catalysed by glutamate-5-semialdehyde dehydrogenase: JQX13_25230.
3) L-Glutamate 5-semialdehyde <=> (S)-1-Pyrroline-5-carboxylate. L-Glutamate 5-semialdehyde <=> (S)-1-Pyrroline-5-carboxylate + H2O (R03314). Non-enzymatic.
4) (S)-1-Pyrroline-5-carboxylate <=> L-Proline. L-Proline + NADP+ <=> (S)-1-Pyrroline-5-carboxylate + NADPH + H+ (R01251, EC 1.5.1.2). Catalysed by pyrroline-5-carboxylate reductase: proC (JQX13_47350).

## Reaction sequence 50
1) Triacylglycerol <=> 1,2-Diacyl-sn-glycerol. Triacylglycerol + H2O <=> 1,2-Diacyl-sn-glycerol + Fatty acid (R02250, EC 3.1.1.3). Catalysed by triacylglycerol lipase: JQX13_16105, JQX13_22055.
2) 1,2-Diacyl-sn-glycerol <=> 1-Acylglycerol. 1,2-Diacyl-sn-glycerol + H2O <=> 1-Acylglycerol + Fatty acid (R02687, EC 3.1.1.3). Catalysed by triacylglycerol lipase: JQX13_16105, JQX13_22055.
3) 1-Acylglycerol <=> Glycerol. 1-Acylglycerol + H2O <=> Glycerol + Fatty acid (R01351, EC 3.1.1.23). Catalysed by acylglycerol lipase: JQX13_29480.

## Reaction sequence 51
1) Phosphatidate <=> CDP-diacylglycerol. CTP + Phosphatidate <=> Diphosphate + CDP-diacylglycerol (R01799, EC 2.7.7.41). Catalysed by phosphatidate cytidylyltransferase: JQX13_31335.
2) CDP-diacylglycerol <=> Phosphatidylserine. CDP-diacylglycerol + L-Serine <=> CMP + Phosphatidylserine (R01800, EC 2.7.8.8). Catalysed by CDP-diacylglycerol---serine O-phosphatidyltransferase: pssA (JQX13_01715), JQX13_48535.
3) Phosphatidylserine <=> Phosphatidylethanolamine. Phosphatidylserine <=> Phosphatidylethanolamine + CO2 (R02055, EC 4.1.1.65). Catalysed by phosphatidylserine decarboxylase: psd (JQX13_41520).

## Reaction sequence 52
1) Carbamoyl phosphate + L-Ornithine <=> L-Citrulline. Carbamoyl phosphate + L-Ornithine <=> Orthophosphate + L-Citrulline (R01398, EC 2.1.3.3). Catalysed by ornithine carbamoyltransferase: argF (JQX13_43380).
2) L-Citrulline + L-Aspartate <=> N-(L-Arginino)succinate. ATP + L-Citrulline + L-Aspartate <=> AMP + Diphosphate + N-(L-Arginino)succinate (R01954, EC 6.3.4.5). Catalysed by argininosuccinate synthase: argG (JQX13_37195).
3) N-(L-Arginino)succinate <=> L-Arginine + Fumarate. N-(L-Arginino)succinate <=> Fumarate + L-Arginine (R01086, EC 4.3.2.1). Catalysed by argininosuccinate lyase: argH (JQX13_43375).

## Reaction sequence 53
1) D-Fructose 6-phosphate <=> D-Mannose 6-phosphate. D-Mannose 6-phosphate <=> D-Fructose 6-phosphate (R00772, EC 5.3.1.8). Catalysed by mannose-6-phosphate isomerase: manA (JQX13_39225).
2) D-Mannose 6-phosphate <=> D-Mannose 1-phosphate (R01818, EC 5.4.2.8). Catalysed by phosphomannomutase: JQX13_27650; phosphomannomutase / phosphoglucomutase: JQX13_06300.
3) D-Mannose 1-phosphate <=> GDP-mannose. GTP + D-Mannose 1-phosphate <=> Diphosphate + GDP-mannose (R00885, EC 2.7.7.13). Catalysed by mannose-1-phosphate guanylyltransferase: JQX13_28620; mannose-1-phosphate guanylyltransferase: JQX13_06335.

## Reaction sequence 54
1) L-Serine <=> O-Acetyl-L-serine. L-Serine + Acetyl-CoA <=> O-Acetyl-L-serine + CoA (R00586, EC 2.3.1.30). Catalysed by serine O-acetyltransferase: JQX13_29990, JQX13_37255.
2) O-Acetyl-L-serine + Hydrogen sulfide <=> L-Cysteine. O-Acetyl-L-serine + Hydrogen sulfide <=> L-Cysteine + Acetate (R00897, EC 2.5.1.47). Catalysed by cysteine synthase: JQX13_12670, cysK (JQX13_29985).

## Reaction sequence 55
1) L-Glutamate <=> gamma-L-Glutamyl-L-cysteine. ATP + L-Glutamate + L-Cysteine <=> ADP + Orthophosphate + gamma-L-Glutamyl-L-cysteine (R00894, EC 6.3.2.2). Catalysed by glutamate---cysteine ligase: JQX13_27165.
2) gamma-L-Glutamyl-L-cysteine <=> Glutathione. ATP + gamma-L-Glutamyl-L-cysteine + Glycine <=> ADP + Orthophosphate + Glutathione (R00497, EC 6.3.2.3). Catalysed by glutathione synthase: gshB (JQX13_13995).

## Reaction sequence 56
1) L-Proline <=> (S)-1-Pyrroline-5-carboxylate. L-Proline + Quinone <=> (S)-1-Pyrroline-5-carboxylate + Hydroquinone (R01253, EC 1.5.5.2). Catalysed by proline dehydrogenase: JQX13_16315, JQX13_21780.
2) (S)-1-Pyrroline-5-carboxylate <=> L-Glutamate 5-semialdehyde. L-Glutamate 5-semialdehyde <=> (S)-1-Pyrroline-5-carboxylate + H2O (R03314). Non-enzymatic.
3) L-Glutamate 5-semialdehyde <=> L-Glutamate. L-Glutamate 5-semialdehyde + NADP+ + H2O <=> L-Glutamate + NADPH + H+ (R13148, EC 1.2.1.88). Catalysed by 1-pyrroline-5-carboxylate dehydrogenase: pruA (JQX13_25950).

## Reaction sequence 57
1) UDP-glucose <=> UDP-glucuronate. UDP-glucose + H2O + 2 NAD+ <=> UDP-glucuronate + 2 NADH + 2 H+ (R00286, EC 1.1.1.22). Catalysed by UDPglucose 6-dehydrogenase: JQX13_04025, JQX13_06760, JQX13_23435, JQX13_40630.
2) UDP-glucuronate <=> UDP-D-galacturonate (R01385, EC 5.1.3.6). Catalysed by UDP-glucuronate 4-epimerase: JQX13_43225.

## Reaction sequence 58
1) UDP-glucose <=> UDP-alpha-D-galactose (R00291, EC 5.1.3.2). Catalysed by UDP-glucose 4-epimerase: galE (JQX13_00580), JQX13_08265, JQX13_37785, JQX13_39245, JQX13_45950, JQX13_52350, JQX13_52760.
2) UDP-alpha-D-galactose <=> UDP-alpha-D-galactofuranose (R00505, EC 5.4.99.9). Catalysed by UDP-galactopyranose mutase: glf (JQX13_00570).

## Reaction sequence 59 (genes listed for only part of it)
1) GTP <=> Formamidopyrimidine nucleoside triphosphate. Reaction R00428 (JQX13_48310), as in step 1 of reaction sequence 15.
2) Formamidopyrimidine nucleoside triphosphate <=> 2,5-Diaminopyrimidine nucleoside triphosphate. Reaction R05046 (JQX13_48310), as in step 2 of reaction sequence 15.
3) 2,5-Diaminopyrimidine nucleoside triphosphate <=> 2,5-Diamino-6-(5'-triphosphoryl-3',4'-trihydroxy-2'-oxopentyl)-amino-4-oxopyrimidine. Reaction R05048 (JQX13_48310), as in step 3 of reaction sequence 15.
4) 2,5-Diamino-6-(5'-triphosphoryl-3',4'-trihydroxy-2'-oxopentyl)-amino-4-oxopyrimidine <=> 7,8-Dihydroneopterin 3'-triphosphate. Reaction R04639 (JQX13_48310), as in step 4 of reaction sequence 15.
5) 7,8-Dihydroneopterin 3'-triphosphate <=> Dihydroneopterin phosphate. Reaction R04638. No gene is listed for this step.
6) Dihydroneopterin phosphate <=> 7,8-Dihydroneopterin. Reaction R04621. No gene is listed for this step.
  Alternative to steps 5-6: 7,8-Dihydroneopterin 3'-triphosphate <=> 7,8-Dihydroneopterin. 7,8-Dihydroneopterin 3'-triphosphate + 3 H2O <=> 7,8-Dihydroneopterin + 3 Orthophosphate (R04620, EC 3.1.3.1). Catalysed by alkaline phosphatase D: JQX13_13885, JQX13_50500.
7) 7,8-Dihydroneopterin <=> 6-(Hydroxymethyl)-7,8-dihydropterin. Reaction R03504. No gene is listed for this step.
8) 6-(Hydroxymethyl)-7,8-dihydropterin <=> 6-Hydroxymethyl-7,8-dihydropterin diphosphate. ATP + 6-(Hydroxymethyl)-7,8-dihydropterin <=> AMP + 6-Hydroxymethyl-7,8-dihydropterin diphosphate (R03503, EC 2.7.6.3). Catalysed by 2-amino-4-hydroxy-6-hydroxymethyldihydropteridine diphosphokinase: folK (JQX13_25710).
9) From the product of step 7: 6-(Hydroxymethyl)-7,8-dihydropterin <=> Dihydropteroate. 6-(Hydroxymethyl)-7,8-dihydropterin + 4-Aminobenzoate <=> Dihydropteroate + H2O (R03066, EC 2.5.1.15). Catalysed by dihydropteroate synthase: folP (JQX13_37115).
10) From the product of step 8: 6-Hydroxymethyl-7,8-dihydropterin diphosphate <=> Dihydropteroate. 6-Hydroxymethyl-7,8-dihydropterin diphosphate + 4-Aminobenzoate <=> Diphosphate + Dihydropteroate (R03067, EC 2.5.1.15). Catalysed by dihydropteroate synthase: folP.
11) Dihydropteroate <=> Dihydrofolate. ATP + Dihydropteroate + L-Glutamate <=> ADP + Orthophosphate + Dihydrofolate (R02237, EC 6.3.2.12, 6.3.2.17). Catalysed by dihydrofolate synthase / folylpolyglutamate synthase: JQX13_49200.
12) Dihydrofolate <=> Tetrahydrofolate. Tetrahydrofolate + NAD+ <=> Dihydrofolate + NADH + H+ (R00936, EC 1.5.1.3). Catalysed by dihydrofolate reductase: JQX13_25600. Alternatively: Tetrahydrofolate + NADP+ <=> Dihydrofolate + NADPH + H+ (R00939, EC 1.5.1.3). Catalysed by dihydrofolate reductase: JQX13_25600.

## Reaction sequence 60 (genes listed for only part of it)
1) Uroporphyrinogen III <=> Precorrin 2. Reaction R03194 (cobA), as in step 6 of reaction sequence 13.
2) Precorrin 2 <=> Sirohydrochlorin. Reaction R03947 (cobA, JQX13_46745), as in step 7 of reaction sequence 13.
3) Sirohydrochlorin <=> Cobalt-sirohydrochlorin. Sirohydrochlorin + Cobalt ion <=> Cobalt-sirohydrochlorin + 2 H+ (R05807, EC 4.99.1.3). Catalysed by sirohydrochlorin cobaltochelatase: JQX13_42160.
4) Cobalt-sirohydrochlorin <=> Cobalt-factor III. Cobalt-sirohydrochlorin + S-Adenosyl-L-methionine <=> Cobalt-factor III + S-Adenosyl-L-homocysteine (R05808, EC 2.1.1.151). Catalysed by precorrin-2/cobalt-factor-2 C20-methyltransferase: cobI (JQX13_42190).
5) Cobalt-factor III <=> Cobalt-precorrin 4. Reaction R11580. No gene is listed for this step.
6) Cobalt-precorrin 4 <=> Cobalt-precorrin 5A. Cobalt-precorrin 4 + S-Adenosyl-L-methionine <=> Cobalt-precorrin 5A + S-Adenosyl-L-homocysteine (R05810, EC 2.1.1.271). Catalysed by precorrin-4/cobalt-precorrin-4 C11-methyltransferase: cobM (JQX13_42210).
7) Cobalt-precorrin 5A <=> Cobalt-precorrin 5B. Cobalt-precorrin 5A + H2O <=> Cobalt-precorrin 5B + Acetaldehyde (R07772, EC 3.7.1.12). Catalysed by cobalt-precorrin 5A hydrolase: JQX13_42195.
8) Cobalt-precorrin 5B <=> Cobalt-precorrin 6. Cobalt-precorrin 5B + S-Adenosyl-L-methionine <=> Cobalt-precorrin 6 + S-Adenosyl-L-homocysteine (R07773, EC 2.1.1.195). Catalysed by cobalt-precorrin-5B (C1)-methyltransferase: JQX13_42175.
9) Cobalt-precorrin 6 <=> Cobalt-dihydro-precorrin 6. Reaction R05812. No gene is listed for this step.
10) Cobalt-dihydro-precorrin 6 <=> Cobalt-precorrin 7. Cobalt-dihydro-precorrin 6 + S-Adenosyl-L-methionine <=> Cobalt-precorrin 7 + S-Adenosyl-L-homocysteine + CO2 (R07774, EC 2.1.1.196). Catalysed by precorrin-6B C5,15-methyltransferase / cobalt-precorrin-6B C5,C15-methyltransferase: cbiE (JQX13_42185).
11) Cobalt-precorrin 7 <=> Cobalt-precorrin 8. Cobalt-precorrin 7 + S-Adenosyl-L-methionine <=> Cobalt-precorrin 8 + S-Adenosyl-L-homocysteine (R07775, EC 2.1.1.289). Catalysed by precorrin-6B C5,15-methyltransferase / cobalt-precorrin-6B C5,C15-methyltransferase: cbiE.
12) Cobalt-precorrin 8 <=> Cobyrinate (R05814, EC 5.4.99.60). Catalysed by precorrin-8X/cobalt-precorrin-8 methylmutase: JQX13_42180.
13) Cobyrinate <=> Cob(II)yrinate a,c diamide. Cobyrinate + 2 L-Glutamine + 2 ATP + 2 H2O <=> Cob(II)yrinate a,c diamide + 2 L-Glutamate + 2 ADP + 2 Orthophosphate (R05815, EC 6.3.5.11). Catalysed by cobyrinic acid a,c-diamide synthase: JQX13_42225.

## Reaction sequence 61 (genes listed for only part of it)
1) Acetyl-CoA <=> Pyruvate. Reaction R01196 or R10866. No gene is listed for this step.
2) Pyruvate <=> Phosphoenolpyruvate. ATP + Pyruvate + H2O <=> AMP + Phosphoenolpyruvate + Orthophosphate (R00199, EC 2.7.9.2). Catalysed by pyruvate, water dikinase: JQX13_15725. Alternatively: ATP + Pyruvate + Orthophosphate <=> AMP + Phosphoenolpyruvate + Diphosphate (R00206, EC 2.7.9.1). Catalysed by pyruvate, orthophosphate dikinase: JQX13_42400.
3) Phosphoenolpyruvate <=> Oxaloacetate. Orthophosphate + Oxaloacetate <=> H2O + Phosphoenolpyruvate + CO2 (R00345, EC 4.1.1.31). Catalysed by phosphoenolpyruvate carboxylase: JQX13_14480, JQX13_35615.
4) Oxaloacetate <=> (S)-Malate. Reaction R00342 (mdh), as in step 10 of reaction sequence 3.
5) (S)-Malate <=> Fumarate. Reaction R01082 (JQX13_18340, fumC), as in step 9 of reaction sequence 3.
6) Fumarate <=> Succinate. Reaction R02164 (sdhA, sdhB, JQX13_23685), as in step 8 of reaction sequence 3.
7) Succinate <=> Succinyl-CoA. Reaction R00405 (sucD, sucC), as in step 7 of reaction sequence 3.
8) Succinyl-CoA <=> 2-Oxoglutarate. Reaction R01197. No gene is listed for this step.
9) 2-Oxoglutarate <=> Isocitrate. Reaction R00267 (icd), as in step 3 of reaction sequence 3.
10) Isocitrate <=> cis-Aconitate. Reaction R01900 (acnA), as in step 2 of reaction sequence 3.
11) cis-Aconitate <=> Citrate. Reaction R01325 (acnA), as in step 2 of reaction sequence 3.
12) Citrate <=> (3S)-Citryl-CoA. Reaction R01322. No gene is listed for this step.
13) (3S)-Citryl-CoA <=> Oxaloacetate + Acetyl-CoA. Reaction R00354. No gene is listed for this step.

## Reaction sequence 62 (genes listed for only part of it)
1) UDP-N-acetyl-alpha-D-glucosamine <=> UDP-3-O-(3-hydroxytetradecanoyl)-N-acetylglucosamine. (3R)-3-Hydroxytetradecanoyl-[acyl-carrier protein] + UDP-N-acetyl-alpha-D-glucosamine <=> Acyl-carrier protein + UDP-3-O-(3-hydroxytetradecanoyl)-N-acetylglucosamine (R04567, EC 2.3.1.129). Catalysed by UDP-N-acetylglucosamine acyltransferase: lpxA (JQX13_34935).
2) UDP-3-O-(3-hydroxytetradecanoyl)-N-acetylglucosamine <=> UDP-3-O-(3-hydroxytetradecanoyl)-D-glucosamine. UDP-3-O-(3-hydroxytetradecanoyl)-N-acetylglucosamine + H2O <=> UDP-3-O-(3-hydroxytetradecanoyl)-D-glucosamine + Acetate (R04587, EC 3.5.1.108). Catalysed by UDP-3-O-[3-hydroxymyristoyl] N-acetylglucosamine deacetylase: JQX13_33550.
3) UDP-3-O-(3-hydroxytetradecanoyl)-D-glucosamine <=> UDP-2,3-bis(3-hydroxytetradecanoyl)glucosamine. UDP-3-O-(3-hydroxytetradecanoyl)-D-glucosamine + (3R)-3-Hydroxytetradecanoyl-[acyl-carrier protein] <=> UDP-2,3-bis(3-hydroxytetradecanoyl)glucosamine + Acyl-carrier protein (R04550, EC 2.3.1.191). Catalysed by UDP-3-O-[3-hydroxymyristoyl] glucosamine N-acyltransferase: lpxD (JQX13_34925).
4) UDP-2,3-bis(3-hydroxytetradecanoyl)glucosamine <=> Lipid X. UDP-2,3-bis(3-hydroxytetradecanoyl)glucosamine + H2O <=> UMP + Lipid X (R04549, EC 3.6.1.54). Catalysed by UDP-2,3-diacylglucosamine hydrolase: lpxI (JQX13_34940).
5) UDP-2,3-bis(3-hydroxytetradecanoyl)glucosamine + Lipid X <=> Lipid A disaccharide. UDP-2,3-bis(3-hydroxytetradecanoyl)glucosamine + Lipid X <=> UDP + Lipid A disaccharide (R04606, EC 2.4.1.182). Catalysed by lipid-A-disaccharide synthase: lpxB (JQX13_34965).
6) Lipid A disaccharide <=> 2,3,2'3'-Tetrakis(3-hydroxytetradecanoyl)-D-glucosaminyl-1,6-beta-D-glucosamine 1,4'-bisphosphate. ATP + Lipid A disaccharide <=> ADP + 2,3,2'3'-Tetrakis(3-hydroxytetradecanoyl)-D-glucosaminyl-1,6-beta-D-glucosamine 1,4'-bisphosphate (R04657, EC 2.7.1.130). Catalysed by tetraacyldisaccharide 4'-kinase: lpxK (JQX13_35015).
7) 2,3,2'3'-Tetrakis(3-hydroxytetradecanoyl)-D-glucosaminyl-1,6-beta-D-glucosamine 1,4'-bisphosphate <=> 3-Deoxy-D-manno-octulosonyl-lipid IV(A). 2,3,2'3'-Tetrakis(3-hydroxytetradecanoyl)-D-glucosaminyl-1,6-beta-D-glucosamine 1,4'-bisphosphate + CMP-3-deoxy-D-manno-octulosonate <=> 3-Deoxy-D-manno-octulosonyl-lipid IV(A) + CMP (R04658, EC 2.4.99.12). Catalysed by 3-deoxy-D-manno-octulosonic-acid transferase: JQX13_35005.
8) 3-Deoxy-D-manno-octulosonyl-lipid IV(A) <=> KDO2-lipid IVA. 3-Deoxy-D-manno-octulosonyl-lipid IV(A) + CMP-3-deoxy-D-manno-octulosonate <=> KDO2-lipid IVA + CMP (R05074, EC 2.4.99.13). Catalysed by 3-deoxy-D-manno-octulosonic-acid transferase: JQX13_35005.
9) KDO2-lipid IVA <=> Lauroyl-KDO2-lipid IV(A). Dodecanoyl-[acyl-carrier protein] + KDO2-lipid IVA <=> Lauroyl-KDO2-lipid IV(A) + Acyl-carrier protein (R05146, EC 2.3.1.241). Catalysed by Kdo2-lipid IVA lauroyltransferase/acyltransferase: JQX13_10085, JQX13_23465.
10) Lauroyl-KDO2-lipid IV(A) <=> KDO2-lipid A. Reaction R05075. No gene is listed for this step.

## Reaction sequence 63 (genes listed for only part of it)
1) Cob(II)yrinate a,c diamide <=> Adenosyl cobyrinate a,c diamide. 2 ATP + 2 Cob(II)yrinate a,c diamide + [Reduced NADPH---hemoprotein reductase] <=> 2 Triphosphate + 2 Adenosyl cobyrinate a,c diamide + [Oxidized NADPH---hemoprotein reductase] (R12184, EC 2.5.1.17). Catalysed by cob(I)alamin adenosyltransferase: JQX13_25610; cob(I)alamin adenosyltransferase: cobO (JQX13_42220).
2) Adenosyl cobyrinate a,c diamide <=> Adenosyl cobyrinate hexaamide. Adenosyl cobyrinate a,c diamide + 4 L-Glutamine + 4 ATP + 4 H2O <=> Adenosyl cobyrinate hexaamide + 4 L-Glutamate + 4 Orthophosphate + 4 ADP (R05225, EC 6.3.5.10). Catalysed by adenosylcobyric acid synthase: JQX13_42250.
3) Adenosyl cobyrinate hexaamide <=> Adenosyl cobinamide. ATP + Adenosyl cobyrinate hexaamide + (R)-1-Aminopropan-2-ol <=> ADP + Orthophosphate + Adenosyl cobinamide (R07302, EC 6.3.1.10). Catalysed by adenosylcobinamide-phosphate synthase: cobD (JQX13_42240).
4) Adenosyl cobinamide <=> Adenosyl cobinamide phosphate. Adenosyl cobinamide + ATP <=> Adenosyl cobinamide phosphate + ADP (R05221, EC 2.7.1.156). Catalysed by adenosylcobinamide kinase / adenosylcobinamide-phosphate guanylyltransferase: cobU (JQX13_42235). Alternatively: Adenosyl cobinamide + GTP <=> Adenosyl cobinamide phosphate + GDP (R06558, EC 2.7.1.156). Catalysed by adenosylcobinamide kinase / adenosylcobinamide-phosphate guanylyltransferase: cobU.
  Alternative to steps 3-4: Adenosyl cobyrinate hexaamide <=> Adenosyl cobinamide phosphate. Adenosyl cobyrinate hexaamide + D-1-Aminopropan-2-ol O-phosphate + ATP <=> Adenosyl cobinamide phosphate + ADP + Orthophosphate (R06529, EC 6.3.1.10). Catalysed by adenosylcobinamide-phosphate synthase: cobD.
5) Adenosyl cobinamide phosphate <=> Adenosine-GDP-cobinamide. Adenosyl cobinamide phosphate + GTP <=> Adenosine-GDP-cobinamide + Diphosphate (R05222, EC 2.7.7.62). Catalysed by adenosylcobinamide kinase / adenosylcobinamide-phosphate guanylyltransferase: cobU.
6) New starting compound: Dimethylbenzimidazole <=> N1-(5-Phospho-alpha-D-ribosyl)-5,6-dimethylbenzimidazole. Nicotinate D-ribonucleotide + Dimethylbenzimidazole <=> Nicotinate + N1-(5-Phospho-alpha-D-ribosyl)-5,6-dimethylbenzimidazole + H+ (R04148, EC 2.4.2.21). Catalysed by nicotinate-nucleotide--dimethylbenzimidazole phosphoribosyltransferase: cobT (JQX13_42255).
7) N1-(5-Phospho-alpha-D-ribosyl)-5,6-dimethylbenzimidazole <=> alpha-Ribazole. Reaction R04594. No gene is listed for this step.
8) Adenosine-GDP-cobinamide + alpha-Ribazole <=> Cobamide coenzyme. Cobamide coenzyme + GMP <=> Adenosine-GDP-cobinamide + alpha-Ribazole (R05223, EC 2.7.8.26). Catalysed by adenosylcobinamide-GDP ribazoletransferase: JQX13_42260.

## Reaction sequence 64 (genes listed for only part of it)
1) GTP <=> 2,5-Diamino-6-(5-phospho-D-ribosylamino)pyrimidin-4(3H)-one. GTP + 4 H2O <=> Formate + 2,5-Diamino-6-(5-phospho-D-ribosylamino)pyrimidin-4(3H)-one + 2 Orthophosphate (R00425, EC 3.5.4.25). Catalysed by GTP cyclohydrolase II: ribA (JQX13_44690); 3,4-dihydroxy 2-butanone 4-phosphate synthase / GTP cyclohydrolase II: JQX13_31210, ribB (JQX13_34735).
2) 2,5-Diamino-6-(5-phospho-D-ribosylamino)pyrimidin-4(3H)-one <=> 5-Amino-6-(5'-phosphoribosylamino)uracil. 2,5-Diamino-6-(5-phospho-D-ribosylamino)pyrimidin-4(3H)-one + H2O <=> 5-Amino-6-(5'-phosphoribosylamino)uracil + Ammonia (R03459, EC 3.5.4.26). Catalysed by diaminohydroxyphosphoribosylaminopyrimidine deaminase / 5-amino-6-(5-phosphoribosylamino)uracil reductase: ribD (JQX13_34705).
3) 5-Amino-6-(5'-phosphoribosylamino)uracil <=> 5-Amino-6-(5'-phospho-D-ribitylamino)uracil. 5-Amino-6-(5'-phospho-D-ribitylamino)uracil + NADP+ <=> 5-Amino-6-(5'-phosphoribosylamino)uracil + NADPH + H+ (R03458, EC 1.1.1.193). Catalysed by diaminohydroxyphosphoribosylaminopyrimidine deaminase / 5-amino-6-(5-phosphoribosylamino)uracil reductase: ribD.
4) 5-Amino-6-(5'-phospho-D-ribitylamino)uracil <=> 5-Amino-6-(1-D-ribitylamino)uracil. Reaction R07280. No gene is listed for this step.
5) New starting compound: D-Ribulose 5-phosphate <=> L-3,4-Dihydroxybutan-2-one 4-phosphate. D-Ribulose 5-phosphate <=> L-3,4-Dihydroxybutan-2-one 4-phosphate + Formate (R07281, EC 4.1.99.12). Catalysed by 3,4-dihydroxy 2-butanone 4-phosphate synthase / GTP cyclohydrolase II: JQX13_31210, ribB.
6) 5-Amino-6-(1-D-ribitylamino)uracil + L-3,4-Dihydroxybutan-2-one 4-phosphate <=> 6,7-Dimethyl-8-(D-ribityl)lumazine. 5-Amino-6-(1-D-ribitylamino)uracil + L-3,4-Dihydroxybutan-2-one 4-phosphate <=> 6,7-Dimethyl-8-(D-ribityl)lumazine + 2 H2O + Orthophosphate (R04457, EC 2.5.1.78). Catalysed by 6,7-dimethyl-8-ribityllumazine synthase: ribE (JQX13_34740).
7) 6,7-Dimethyl-8-(D-ribityl)lumazine <=> Riboflavin. 2 6,7-Dimethyl-8-(D-ribityl)lumazine <=> Riboflavin + 5-Amino-6-(1-D-ribitylamino)uracil (R00066, EC 2.5.1.9). Catalysed by riboflavin synthase: JQX13_34730.
8) Riboflavin <=> FMN. ATP + Riboflavin <=> ADP + FMN (R00549, EC 2.7.1.26). Catalysed by riboflavin kinase / FMN adenylyltransferase: JQX13_27245.
9) FMN <=> FAD. ATP + FMN <=> Diphosphate + FAD (R00161, EC 2.7.7.2). Catalysed by riboflavin kinase / FMN adenylyltransferase: JQX13_27245.

## Reaction sequence 65 (genes listed for only part of it)
1) Oxaloacetate <=> Phosphoenolpyruvate. GTP + Oxaloacetate <=> GDP + Phosphoenolpyruvate + CO2 (R00431, EC 4.1.1.32). Catalysed by phosphoenolpyruvate carboxykinase (GTP): JQX13_25425. Alternatively: ITP + Oxaloacetate <=> IDP + Phosphoenolpyruvate + CO2 (R00726, EC 4.1.1.32). Catalysed by phosphoenolpyruvate carboxykinase (GTP): JQX13_25425.
2) Phosphoenolpyruvate <=> 2-Phospho-D-glycerate. Reaction R00658 (eno), as in step 9 of reaction sequence 7.
3) 2-Phospho-D-glycerate <=> 3-Phospho-D-glycerate. Reaction R01518 (JQX13_09060, JQX13_49310, JQX13_04760), as in step 8 of reaction sequence 7.
4) 3-Phospho-D-glycerate <=> 3-Phospho-D-glyceroyl phosphate. Reaction R01512 (JQX13_48815), as in step 7 of reaction sequence 7.
5) 3-Phospho-D-glyceroyl phosphate <=> D-Glyceraldehyde 3-phosphate. Reaction R01061 (gap), as in step 6 of reaction sequence 7.
6) D-Glyceraldehyde 3-phosphate <=> Glycerone phosphate. Reaction R01015 (JQX13_48810), as in step 5 of reaction sequence 7.
7) Glycerone phosphate + D-Glyceraldehyde 3-phosphate <=> D-Fructose 1,6-bisphosphate. Reaction R01068 (JQX13_12290, JQX13_41415), as in step 4 of reaction sequence 7.
8) D-Fructose 1,6-bisphosphate <=> D-Fructose 6-phosphate. Reaction R00762. No gene is listed for this step.

## Reaction sequence 66 (genes listed for only part of it)
1) Chorismate <=> Isochorismate (R01717, EC 5.4.4.2). Catalysed by isochorismate synthase: dhbC (JQX13_35805); menaquinone-specific isochorismate synthase: JQX13_39350.
2) Isochorismate <=> 2-Succinyl-5-enolpyruvyl-6-hydroxy-3-cyclohexene-1-carboxylate. Isochorismate + 2-Oxoglutarate <=> 2-Succinyl-5-enolpyruvyl-6-hydroxy-3-cyclohexene-1-carboxylate + CO2 (R08165, EC 2.2.1.9). Catalysed by 2-succinyl-5-enolpyruvyl-6-hydroxy-3-cyclohexene-1-carboxylate synthase: menD (JQX13_39355).
3) 2-Succinyl-5-enolpyruvyl-6-hydroxy-3-cyclohexene-1-carboxylate <=> (1R,6R)-6-Hydroxy-2-succinylcyclohexa-2,4-diene-1-carboxylate. 2-Succinyl-5-enolpyruvyl-6-hydroxy-3-cyclohexene-1-carboxylate <=> (1R,6R)-6-Hydroxy-2-succinylcyclohexa-2,4-diene-1-carboxylate + Pyruvate (R08166, EC 4.2.99.20). Catalysed by 2-succinyl-6-hydroxy-2,4-cyclohexadiene-1-carboxylate synthase: menH (JQX13_39360).
4) (1R,6R)-6-Hydroxy-2-succinylcyclohexa-2,4-diene-1-carboxylate <=> 2-Succinylbenzoate. 2-Succinylbenzoate + H2O <=> (1R,6R)-6-Hydroxy-2-succinylcyclohexa-2,4-diene-1-carboxylate (R04031, EC 4.2.1.113). Catalysed by o-succinylbenzoate synthase: JQX13_39370.
5) 2-Succinylbenzoate <=> 2-Succinylbenzoyl-CoA. ATP + 2-Succinylbenzoate + CoA <=> AMP + Diphosphate + 2-Succinylbenzoyl-CoA (R04030, EC 6.2.1.26). Catalysed by o-succinylbenzoate---CoA ligase: menE (JQX13_39375).
6) 2-Succinylbenzoyl-CoA <=> 1,4-Dihydroxy-2-naphthoyl-CoA. 2-Succinylbenzoyl-CoA <=> 1,4-Dihydroxy-2-naphthoyl-CoA + H2O (R07263, EC 4.1.3.36). Catalysed by naphthoate synthase: JQX13_37930.
7) 1,4-Dihydroxy-2-naphthoyl-CoA <=> 1,4-Dihydroxy-2-naphthoate. Reaction R07262. No gene is listed for this step.
8) 1,4-Dihydroxy-2-naphthoate + all-trans-Polyprenyl diphosphate <=> Demethylmenaquinol. all-trans-Polyprenyl diphosphate + 1,4-Dihydroxy-2-naphthoate <=> Demethylmenaquinol + Diphosphate + CO2 (R10757, EC 2.5.1.74). Catalysed by 1,4-dihydroxy-2-naphthoate polyprenyltransferase: JQX13_39365.
9) Demethylmenaquinol <=> Menaquinol. Demethylmenaquinol + S-Adenosyl-L-methionine <=> Menaquinol + S-Adenosyl-L-homocysteine (R09736, EC 2.1.1.163). Catalysed by demethylmenaquinone methyltransferase / 2-methoxy-6-polyprenyl-1,4-benzoquinol methylase: ubiE (JQX13_39345).

## Reaction sequence 67
1) L-Glutamyl-tRNA(Glu) <=> (S)-4-Amino-5-oxopentanoate. Reaction R04109 (JQX13_49840), as in step 2 of reaction sequence 8.
2) (S)-4-Amino-5-oxopentanoate <=> 5-Aminolevulinate. Reaction R02272 (hemL), as in step 3 of reaction sequence 8.
3) 5-Aminolevulinate <=> Porphobilinogen. Reaction R00036 (hemB), as in step 4 of reaction sequence 8.
4) Porphobilinogen <=> Hydroxymethylbilane. Reaction R00084 (hemC), as in step 5 of reaction sequence 8.
5) Hydroxymethylbilane <=> Uroporphyrinogen III. Reaction R03165 (JQX13_49830), as in step 6 of reaction sequence 8.
6) Uroporphyrinogen III <=> Coproporphyrinogen III. Reaction R03197 (hemE), as in step 7 of reaction sequence 8.
7) Coproporphyrinogen III <=> Coproporphyrin III. Coproporphyrinogen III + 3 Oxygen <=> Coproporphyrin III + 3 Hydrogen peroxide (R04178, EC 1.3.3.15). Catalysed by protoporphyrinogen/coproporphyrinogen III oxidase: hemG.
8) Coproporphyrin III <=> Fe-coproporphyrin III. Fe-coproporphyrin III + 2 H+ <=> Coproporphyrin III + Fe2+ (R11329, EC 4.99.1.9). Catalysed by protoporphyrin/coproporphyrin ferrochelatase: hemH.

Name of this pathway: Metabolic pathways - Archangium violaceum
KEGG pathway avm01100
